GCF_903181455.1 (pascalaldo/bigg_models_data): Transport, Inner Membrane
Organism: an organism or community that the file does not name
57 reactions and 61 genes.
The model file names no subsystems; reactions are grouped by the subsystem or pathway that their identifiers have in BiGG, VMH, KEGG or MetaCyc, so a group may be only a fragment of its pathway.

reaction | equation | compartment | EC | gene rule | PMID
12DGR160tipp: 1,2 diacylglycerol transport via flipping (periplasm to cytoplasm, n-C16:0) | 1,2-Diacyl-sn-glycerol (dihexadecanoyl, n-C16:0) [periplasm] → 1,2-Diacyl-sn-glycerol (dihexadecanoyl, n-C16:0) [cytosol] | several | - | - | -
ACALDtpp: Acetaldehyde reversible transport (periplasm) | Acetaldehyde [periplasm] ⇌ Acetaldehyde [cytosol] | several | - | none (spontaneous) | -
ADEt2rpp: Adenine transport via proton symport (reversible) (periplasm) | Adenine [periplasm] + H+ [periplasm] → Adenine [cytosol] + H+ [cytosol] | several | - | CLOINNGCF_903181455_19420 | -
AEPabcpp: AEP transport via ABC system periplasm | 2-Aminoethylphosphonate [periplasm] + ATP [cytosol] + H2O [cytosol] → 2-Aminoethylphosphonate [cytosol] + ADP [cytosol] + H+ [cytosol] + Phosphate [cytosol] | several | - | CLOINNGCF_903181455_16365 or (CLOINNGCF_903181455_15970 and CLOINNGCF_903181455_15975 and CLOINNGCF_903181455_17605) | -
AI2tpp: Quorum signal AI-2 exporter | (2R,4S)-2-methyl-2,3,3,4-tetrahydroxytetrahydrofuran [cytosol] → (2R,4S)-2-methyl-2,3,3,4-tetrahydroxytetrahydrofuran [periplasm] | several | - | CLOINNGCF_903181455_16075 | -
ALAALAabcpp: D-alanyl-D-alanine (DalaDala) transport via ABC system (periplasm) | D-Alanyl-D-alanine [periplasm] + ATP [cytosol] + H2O [cytosol] → ADP [cytosol] + D-Alanyl-D-alanine [cytosol] + H+ [cytosol] + Phosphate [cytosol] | several | - | CLOINNGCF_903181455_18885 or CLOINNGCF_903181455_18890 or (CLOINNGCF_903181455_18885 and CLOINNGCF_903181455_18890) | -
ASPabcpp: L-aspartate transport via ABC system (periplasm) | L-Aspartate [periplasm] + ATP [cytosol] + H2O [cytosol] → ADP [cytosol] + L-Aspartate [cytosol] + H+ [cytosol] + Phosphate [cytosol] | several | 3.6.3.21 | CLOINNGCF_903181455_03035 | -
SUCASPtpp: Succinate:aspartate antiporter (periplasm) | L-Aspartate [periplasm] + Succinate [cytosol] ⇌ L-Aspartate [cytosol] + Succinate [periplasm] | several | - | CLOINNGCF_903181455_03935 | -
SUCFUMtpp: Succinate:fumarate antiporter (periplasm) | Fumarate [periplasm] + Succinate [cytosol] ⇌ Fumarate [cytosol] + Succinate [periplasm] | several | - | CLOINNGCF_903181455_03935 | -
SUCMALtpp: Succinate:malate antiporter (periplasm) | L-Malate [periplasm] + Succinate [cytosol] ⇌ L-Malate [cytosol] + Succinate [periplasm] | several | - | CLOINNGCF_903181455_03935 | -
MALt3pp: L-malate transport out via proton antiport (periplasm) | H+ [periplasm] + L-Malate [cytosol] → H+ [cytosol] + L-Malate [periplasm] | several | - | - | -
CA2abcpp: Calcium transport via ABC system (periplasm) | ATP [cytosol] + Calcium [periplasm] + H2O [cytosol] → ADP [cytosol] + Calcium [cytosol] + H+ [cytosol] + Phosphate [cytosol] | several | 3.6.3.8 | CLOINNGCF_903181455_15475 | -
CELBpts: Cellobiose transport via PEPPyr PTS | Cellobiose [extracellular space] + Phosphoenolpyruvate [cytosol] → 6-Phospho-beta-D-glucosyl-(1,4)-D-glucose [cytosol] + Pyruvate [cytosol] | several | - | CLOINNGCF_903181455_01200 or (CLOINNGCF_903181455_01640 and CLOINNGCF_903181455_01650) or (CLOINNGCF_903181455_04105 and CLOINNGCF_903181455_18915) or (CLOINNGCF_903181455_01250 and CLOINNGCF_903181455_04105 and CLOINNGCF_903181455_18915) or (CLOINNGCF_903181455_03100 and CLOINNGCF_903181455_04105 and CLOINNGCF_903181455_18915) or (CLOINNGCF_903181455_01250 and CLOINNGCF_903181455_01650 and CLOINNGCF_903181455_04105 and CLOINNGCF_903181455_18915) or (CLOINNGCF_903181455_01250 and CLOINNGCF_903181455_01640 and CLOINNGCF_903181455_01650 and CLOINNGCF_903181455_04105 and CLOINNGCF_903181455_18915) | -
CO2tpp: CO2 transporter via diffusion (periplasm) | CO2 [periplasm] ⇌ CO2 [cytosol] | several | - | none (spontaneous) | -
CUabcpp: Copper transport via ABC system (periplasm) | ATP [cytosol] + Copper [periplasm] + H2O [cytosol] → ADP [cytosol] + Copper [cytosol] + H+ [cytosol] + Phosphate [cytosol] | several | 3.6.3.4 | CLOINNGCF_903181455_01335 | -
Cotpp: Co transport via diffusion (periplasm to cytosol) | Carbon monoxide [periplasm] ⇌ Carbon monoxide [cytosol] | several | - | none (spontaneous) | -
DALAabcpp: D-alanine transport via ABC peptide transporter | D-Alanine [periplasm] + ATP [cytosol] + H2O [cytosol] → ADP [cytosol] + D-Alanine [cytosol] + H+ [cytosol] + Phosphate [cytosol] | several | - | CLOINNGCF_903181455_16955 | -
FADt: FAD transporter, periplasm | FAD [cytosol] → FAD [periplasm] | several | - | CLOINNGCF_903181455_19035 | -
FALDtpp: Formaldehyde transport via diffusion (periplasm) | Formaldehyde [periplasm] ⇌ Formaldehyde [cytosol] | several | - | none (spontaneous) | -
FE2Gabcpp: Iron (II) transport via ABC system (GTP) (periplasm) | Fe2+ [periplasm] + GTP [cytosol] + H2O [cytosol] → Fe2+ [cytosol] + GDP [cytosol] + H+ [cytosol] + Phosphate [cytosol] | several | - | CLOINNGCF_903181455_05720 or CLOINNGCF_903181455_12350 | -
FE3Gabcpp: Iron (III) transport via ABC system (GTP) (periplasm) | Iron (Fe3+) [periplasm] + GTP [cytosol] + H2O [cytosol] → Iron (Fe3+) [cytosol] + GDP [cytosol] + H+ [cytosol] + Phosphate [cytosol] | several | - | CLOINNGCF_903181455_12350 | -
FMNt: FMN transporter, periplasm | FMN C17H19N4O9P [cytosol] → FMN C17H19N4O9P [periplasm] | several | - | CLOINNGCF_903181455_19035 | -
FRUpts2pp: Fructose transport via PEP:Pyr PTS (f6p generating) (periplasm) | D-Fructose [periplasm] + Phosphoenolpyruvate [cytosol] → D-Fructose 6-phosphate [cytosol] + Pyruvate [cytosol] | several | - | (CLOINNGCF_903181455_04285 and CLOINNGCF_903181455_06115) or (CLOINNGCF_903181455_04285 and CLOINNGCF_903181455_17865) or (CLOINNGCF_903181455_08350 and CLOINNGCF_903181455_17865) | -
FRUptspp: D-fructose transport via PEP:Pyr PTS (periplasm) | D-Fructose [periplasm] + Phosphoenolpyruvate [cytosol] → D-Fructose 1-phosphate [cytosol] + Pyruvate [cytosol] | several | - | CLOINNGCF_903181455_07585 or CLOINNGCF_903181455_17055 | -
FUMt2_3pp: Fumarate transport via proton symport (3 H) (periplasm) | Fumarate [periplasm] + 3 H+ [periplasm] → Fumarate [cytosol] + 3 H+ [cytosol] | several | - | CLOINNGCF_903181455_03935 | -
GALabcpp: D-galactose transport via ABC system (periplasm) | ATP [cytosol] + D-Galactose [periplasm] + H2O [cytosol] → ADP [cytosol] + D-Galactose [cytosol] + H+ [cytosol] + Phosphate [cytosol] | several | 3.6.3.17 | CLOINNGCF_903181455_13180 or CLOINNGCF_903181455_13185 or (CLOINNGCF_903181455_00300 and CLOINNGCF_903181455_13180) or (CLOINNGCF_903181455_13180 and CLOINNGCF_903181455_13185) | -
GLCabcpp: D-glucose transport via ABC system (periplasm) | ATP [cytosol] + D-Glucose [periplasm] + H2O [cytosol] → ADP [cytosol] + D-Glucose [cytosol] + H+ [cytosol] + Phosphate [cytosol] | several | 3.6.3.17 | CLOINNGCF_903181455_13180 or CLOINNGCF_903181455_13185 or CLOINNGCF_903181455_15970 or (CLOINNGCF_903181455_00300 and CLOINNGCF_903181455_13180) or (CLOINNGCF_903181455_13180 and CLOINNGCF_903181455_13185) | -
GLCptspp: D-glucose transport via PEP:Pyr PTS (periplasm) | D-Glucose [periplasm] + Phosphoenolpyruvate [cytosol] → D-Glucose 6-phosphate [cytosol] + Pyruvate [cytosol] | several | - | CLOINNGCF_903181455_01190 or (CLOINNGCF_903181455_04285 and CLOINNGCF_903181455_06115) or (CLOINNGCF_903181455_04285 and CLOINNGCF_903181455_17865) or (CLOINNGCF_903181455_08350 and CLOINNGCF_903181455_17865) | -
GLYCtpp: Glycerol transport via channel (periplasm) | Glycerol [cytosol] ⇌ Glycerol [periplasm] | several | - | none (spontaneous) | -
GUAt2pp: Guanine transport in via proton symport (periplasm) | Guanine [periplasm] + H+ [periplasm] → Guanine [cytosol] + H+ [cytosol] | several | - | CLOINNGCF_903181455_03295 | -
H2Otpp: H2O transport via diffusion (periplasm) | H2O [periplasm] ⇌ H2O [cytosol] | several | - | none (spontaneous) | -
H2tpp: Hydrogen transport diffusion (periplasm) | Hydrogen [periplasm] ⇌ Hydrogen [cytosol] | several | - | none (spontaneous) | -
HKtpp: H+/K+ gastric/non-gastric P-ATPase and ABC ATPase (periplasm) | ATP [cytosol] + H2O [cytosol] + Potassium [periplasm] → ADP [cytosol] + H+ [periplasm] + Potassium [cytosol] + Phosphate [cytosol] | several | 3.6.3.10, 3.6.3.12 | CLOINNGCF_903181455_15085 and CLOINNGCF_903181455_15090 | -
HXANt2pp: Hypoxanthine transport in via proton symport (periplasm) | H+ [periplasm] + Hypoxanthine [periplasm] → H+ [cytosol] + Hypoxanthine [cytosol] | several | - | CLOINNGCF_903181455_03295 | -
HYXNtpp: Hypoxanthine transport (periplasm) | Hypoxanthine [periplasm] ⇌ Hypoxanthine [cytosol] | several | - | - | -
MANGLYCptspp: 2-O-alpha-mannosyl-D-glycerate transport via PEP:Pyr PTS (periplasm) | 2(alpha-D-Mannosyl)-D-glycerate [periplasm] + Phosphoenolpyruvate [cytosol] → 2(alpha-D-Mannosyl-6-phosphate)-D-glycerate [cytosol] + Pyruvate [cytosol] | several | - | CLOINNGCF_903181455_17045 | -
MGt2pp: Magnesium transport in via proton symport (periplasm) | H+ [periplasm] + Magnesium [periplasm] → H+ [cytosol] + Magnesium [cytosol] | several | - | CLOINNGCF_903181455_15015 | -
MN2tipp: Manganese transport in via permease (no H+) | Manganese [cytosol] → Manganese [periplasm] | several | - | CLOINNGCF_903181455_07660 | -
MNLptspp: Mannitol transport via PEP:Pyr PTS (periplasm) | D-Mannitol [periplasm] + Phosphoenolpyruvate [cytosol] → D-Mannitol 1-phosphate [cytosol] + Pyruvate [cytosol] | several | - | CLOINNGCF_903181455_01300 or (CLOINNGCF_903181455_04520 and CLOINNGCF_903181455_04545) or (CLOINNGCF_903181455_07750 and CLOINNGCF_903181455_18640) | -
PA160abcpp: Phosphatidate transport via ABC system (n-C16:0, periplasm) | ATP [cytosol] + H2O [cytosol] + 1,2-dihexadecanoyl-sn-glycerol 3-phosphate [cytosol] → ADP [cytosol] + H+ [cytosol] + 1,2-dihexadecanoyl-sn-glycerol 3-phosphate [periplasm] + Phosphate [cytosol] | several | - | CLOINNGCF_903181455_04740 or CLOINNGCF_903181455_06850 or CLOINNGCF_903181455_13865 | -
PG160abcpp: Phosphatidylglycerol transport via ABC system (n-C16:0, periplasm) | ATP [cytosol] + H2O [cytosol] + Phosphatidylglycerol (dihexadecanoyl, n-C16:0) [cytosol] → ADP [cytosol] + H+ [cytosol] + Phosphatidylglycerol (dihexadecanoyl, n-C16:0) [periplasm] + Phosphate [cytosol] | several | - | CLOINNGCF_903181455_04740 or CLOINNGCF_903181455_06850 or CLOINNGCF_903181455_13865 | -
PGP160abcpp: Phosphatidylglycerophosphate transport via ABC system (n-C16:0, periplasm) | ATP [cytosol] + H2O [cytosol] + Phosphatidylglycerophosphate (dihexadecanoyl, n-C16:0) [cytosol] → ADP [cytosol] + H+ [cytosol] + Phosphatidylglycerophosphate (dihexadecanoyl, n-C16:0) [periplasm] + Phosphate [cytosol] | several | - | CLOINNGCF_903181455_04740 or CLOINNGCF_903181455_06850 or CLOINNGCF_903181455_13865 | -
PROGLYabcpp: L-Prolinylglycine (Pro-Gly) transport via ABC system (periplasm) | ATP [cytosol] + H2O [cytosol] + L-Prolinylglycine [periplasm] → ADP [cytosol] + H+ [cytosol] + Phosphate [cytosol] + L-Prolinylglycine [cytosol] | several | - | CLOINNGCF_903181455_18885 or CLOINNGCF_903181455_18890 or (CLOINNGCF_903181455_18885 and CLOINNGCF_903181455_18890) | -
RHA100tpp: R 3 Hydroxy acid transport diffusion C100   periplasm | 3 hydroxydecanoic acid [periplasm] ⇌ 3 hydroxydecanoic acid [cytosol] | several | - | - | -
RHA101tpp: R 3 Hydroxy acid transport diffusion C101   periplasm | 3 Hydroxy 4Z decenic acid [periplasm] ⇌ 3 Hydroxy 4Z decenic acid [cytosol] | several | - | - | -
CRO4abcpp: Chromate transport via ABC system (periplasm) | ATP [cytosol] + Chromate [periplasm] + H2O [cytosol] → ADP [cytosol] + Chromate [cytosol] + H+ [cytosol] + Phosphate [cytosol] | several | - | CLOINNGCF_903181455_07775 or CLOINNGCF_903181455_17600 | -
CRO4t3pp: Chromate transport out via proton antiport (cytoplasm to periplasm) | Chromate [cytosol] + H+ [periplasm] → Chromate [periplasm] + H+ [cytosol] | several | - | CLOINNGCF_903181455_10625 | -
CYSabc2pp: L-cysteine export via ABC system (cytoplasm to periplasm) | ATP [cytosol] + L-Cysteine [cytosol] + H2O [cytosol] → ADP [cytosol] + L-Cysteine [periplasm] + H+ [cytosol] + Phosphate [cytosol] | several | 3.6.3.21 | CLOINNGCF_903181455_06070 | -
CYSabcpp: L-cysteine uptake via ABC system (periplasm) | ATP [cytosol] + L-Cysteine [periplasm] + H2O [cytosol] → ADP [cytosol] + L-Cysteine [cytosol] + H+ [cytosol] + Phosphate [cytosol] | several | 3.6.3.21 | CLOINNGCF_903181455_02905 or CLOINNGCF_903181455_15625 | -
CYStpp: L-cysteine export via facilitated transport | L-Cysteine [cytosol] → L-Cysteine [periplasm] | several | - | CLOINNGCF_903181455_08615 or CLOINNGCF_903181455_11510 | -
GLYBabcpp: Glycine betaine transport via ABC system (periplasm) | ATP [cytosol] + Glycine betaine [periplasm] + H2O [cytosol] → ADP [cytosol] + Glycine betaine [cytosol] + H+ [cytosol] + Phosphate [cytosol] | several | - | CLOINNGCF_903181455_17140 or CLOINNGCF_903181455_19670 | -
GLYBt3pp: Glycine betaine transport via proton antiport (periplasm) | Glycine betaine [cytosol] + H+ [periplasm] → Glycine betaine [periplasm] + H+ [cytosol] | several | - | - | -
GTHRDabc2pp: Glutathione export via ABC system (cytoplasm to periplasm) | ATP [cytosol] + Reduced glutathione [cytosol] + H2O [cytosol] → ADP [cytosol] + Reduced glutathione [periplasm] + H+ [cytosol] + Phosphate [cytosol] | several | - | CLOINNGCF_903181455_06070 or CLOINNGCF_903181455_14950 | -
GTHRDabcpp: Reduced glutathione via ABC system (periplasm) | ATP [cytosol] + Reduced glutathione [periplasm] + H2O [cytosol] → ADP [cytosol] + Reduced glutathione [cytosol] + H+ [cytosol] + Phosphate [cytosol] | several | - | CLOINNGCF_903181455_18890 | -
VALabcpp: L-valine transport via ABC system (periplasm) | ATP [cytosol] + H2O [cytosol] + L-Valine [periplasm] → ADP [cytosol] + H+ [cytosol] + Phosphate [cytosol] + L-Valine [cytosol] | several | - | CLOINNGCF_903181455_16950 or CLOINNGCF_903181455_16955 or (CLOINNGCF_903181455_16940 and CLOINNGCF_903181455_16950) or (CLOINNGCF_903181455_16950 and CLOINNGCF_903181455_16955) or (CLOINNGCF_903181455_16940 and CLOINNGCF_903181455_16950 and CLOINNGCF_903181455_16955) | -
VALt3pp: L-valine transport out via proton antiport (periplasm) | H+ [periplasm] + L-Valine [cytosol] → H+ [cytosol] + L-Valine [periplasm] | several | - | CLOINNGCF_903181455_18560 | -
VALt2rpp: L-valine reversible transport via proton symport (periplasm) | H+ [periplasm] + L-Valine [periplasm] → H+ [cytosol] + L-Valine [cytosol] | several | - | CLOINNGCF_903181455_18560 | -

Genes: CLOINNGCF_903181455_19420, CLOINNGCF_903181455_16365, CLOINNGCF_903181455_15970, CLOINNGCF_903181455_15975, CLOINNGCF_903181455_17605, CLOINNGCF_903181455_16075, CLOINNGCF_903181455_18885, CLOINNGCF_903181455_18890, CLOINNGCF_903181455_03035, CLOINNGCF_903181455_15475, CLOINNGCF_903181455_01200, CLOINNGCF_903181455_01640, CLOINNGCF_903181455_01650, CLOINNGCF_903181455_04105, CLOINNGCF_903181455_18915, CLOINNGCF_903181455_01250, CLOINNGCF_903181455_03100, CLOINNGCF_903181455_07775, CLOINNGCF_903181455_17600, CLOINNGCF_903181455_10625, CLOINNGCF_903181455_01335, CLOINNGCF_903181455_06070, CLOINNGCF_903181455_02905, CLOINNGCF_903181455_15625, CLOINNGCF_903181455_08615, CLOINNGCF_903181455_11510, CLOINNGCF_903181455_16955, CLOINNGCF_903181455_19035, CLOINNGCF_903181455_05720, CLOINNGCF_903181455_12350, CLOINNGCF_903181455_04285, CLOINNGCF_903181455_06115, CLOINNGCF_903181455_17865, CLOINNGCF_903181455_08350, CLOINNGCF_903181455_07585, CLOINNGCF_903181455_17055, CLOINNGCF_903181455_03935, CLOINNGCF_903181455_13180, CLOINNGCF_903181455_13185, CLOINNGCF_903181455_00300, CLOINNGCF_903181455_01190, CLOINNGCF_903181455_17140, CLOINNGCF_903181455_19670, CLOINNGCF_903181455_14950, CLOINNGCF_903181455_03295, CLOINNGCF_903181455_15085, CLOINNGCF_903181455_15090, CLOINNGCF_903181455_17045, CLOINNGCF_903181455_15015, CLOINNGCF_903181455_07660, CLOINNGCF_903181455_01300, CLOINNGCF_903181455_04520, CLOINNGCF_903181455_04545, CLOINNGCF_903181455_07750, CLOINNGCF_903181455_18640, CLOINNGCF_903181455_04740, CLOINNGCF_903181455_06850, CLOINNGCF_903181455_13865, CLOINNGCF_903181455_16950, CLOINNGCF_903181455_16940, CLOINNGCF_903181455_18560